Valine, leucine and isoleucine degradation in an organism or community that the file does not name
Subsystem of NT5049 (franciscozorrilla/melanie_screen_GEMs), a genome-scale metabolic model of an organism or community that the file does not name. It holds 3 reactions and 4 genes.
The model file names no subsystems; reactions are grouped by the subsystem or pathway that their identifiers have in BiGG, VMH, KEGG or MetaCyc, so a group may be only a fragment of its pathway.

1. 2-oxoisovalerate dehydrogenase (acylating; 4-methyl-2-oxopentaoate) (OIVD1r), EC 1.2.1.25
   4-Methyl-2-oxopentanoate + CoA + NAD+ -> CO2 + NADH + Isovaleryl-CoA  (cytosol)
   Genes: NZ_LR699004_1_1306 or NZ_LR699004_1_2158 or (NZ_LR699004_1_2157 and NZ_LR699004_1_2158) or (NZ_LR699004_1_2155 and NZ_LR699004_1_2157 and NZ_LR699004_1_2158)

2. 2-oxoisovalerate dehydrogenase (acylating; 3-methyl-2-oxobutanoate) (OIVD2), EC 1.2.1.25
   3-Methyl-2-oxobutanoate + CoA + NAD+ -> CO2 + NADH + Isobutyryl-CoA  (cytosol)
   Genes: NZ_LR699004_1_1306 or NZ_LR699004_1_2158 or (NZ_LR699004_1_2157 and NZ_LR699004_1_2158) or (NZ_LR699004_1_2155 and NZ_LR699004_1_2157 and NZ_LR699004_1_2158)

3. 2-oxoisovalerate dehydrogenase (acylating; 3-methyl-2-oxopentanoate) (OIVD3), EC 1.2.1.25
   (S)-3-Methyl-2-oxopentanoate + CoA + NAD+ -> CO2 + NADH + 2-Methylbutanoyl-CoA  (cytosol)
   Genes: NZ_LR699004_1_1306 or NZ_LR699004_1_2158 or (NZ_LR699004_1_2157 and NZ_LR699004_1_2158) or (NZ_LR699004_1_2155 and NZ_LR699004_1_2157 and NZ_LR699004_1_2158)